D-galactarate degradation I in an organism or community that the file does not name
Subsystem of output_pathwaytools_HS (PaulineGHG/aucomana), a genome-scale metabolic model of an organism or community that the file does not name. It holds 4 reactions and 6 genes.

1. galactarate dehydratase
   galactarate => 5-dehydro-4-deoxy-D-glucarate + H2O  (cytosol)
   Genes: EcHS_A3318

2. 2-dehydro-3-deoxyglucarate aldolase
   5-dehydro-4-deoxy-D-glucarate <=> pyruvate + tartronate semialdehyde  (cytosol)
   Genes: EcHS_A3315

3. 2-hydroxy-3-oxopropionate reductase
   tartronate semialdehyde + NAD(P)H + H+ => D-glycerate + NAD(P)+  (cytosol)
   Genes: (EcHS_A0583) or (EcHS_A3314)

4. glycerate kinase
   D-glycerate + ATP => H+ + 2-phospho-D-glycerate + ADP  (cytosol)
   Genes: (EcHS_A0587) or (EcHS_A3313)